KBase model GCF_000007925.1: beta-Alanine metabolism
Organism: Prochlorococcus marinus subsp. marinus str. CCMP1375
3 reactions and 1 gene.
The model file names no subsystems; reactions are grouped by the subsystem or pathway that their identifiers have in BiGG, VMH, KEGG or MetaCyc, so a group may be only a fragment of its pathway.

reaction | equation | compartment | EC | gene rule | PMID
rxn00346_c0: L-aspartate 1-carboxy-lyase (beta-alanine-forming) | L-Aspartate + H+ → CO2 + beta-Alanine | cytosol | 4.1.1.11, 4.1.1.15 | - | -
rxn00653_c0: 3-aminopropanal:NAD+ oxidoreductase | NADH + 2 H+ + beta-Alanine ⇌ H2O + NAD + 3-Aminopropanal | cytosol | 1.2.1.-, 1.2.1.19, 1.2.1.3 | Pro_0374 | -
rxn01791_c0: (R)-Pantoate:beta-alanine ligase (AMP-forming) | ATP + beta-Alanine + Pantoate → PPi + AMP + 2 H+ + PAN | cytosol | 6.3.2.1 | - | -